# Toluene degradation - Pseudomonas putida KT2440
KEGG pathway ppu00623
Organism: Pseudomonas putida KT2440 (Prokaryotes > Bacteria > other Gammaproteobacteria > Pseudomonas)
Genes are placed on KEGG's reference pathway by orthology. The organism may not use every step.
Class: Metabolism > Xenobiotics biodegradation and metabolism

## Reactions
  4-Methylcatechol => 3-Methyl-cis,cis-hexadienedioate. 4-Methylcatechol + Oxygen <=> 3-Methyl-cis,cis-hexadienedioate (R05299, EC 1.13.11.1). Catalysed by catechol 1,2-dioxygenase: catA-II (PP_3166), catA-I (PP_3713).
  3-Methyl-cis,cis-hexadienedioate => 4-Methylmuconolactone. 4-Methylmuconolactone <=> 3-Methyl-cis,cis-hexadienedioate (R05300, EC 5.5.1.1). Catalysed by muconate cycloisomerase: catB (PP_3715).
  3-Methyl-cis,cis-hexadienedioate <=> 3-Methylmuconolactone (R09229, EC 5.5.1.1). Catalysed by muconate cycloisomerase: catB.

## Compounds on the reference map, across all species
Succinyl-CoA; 4-Hydroxybenzoate; Benzoate; 3,4-Dihydroxybenzoate; Benzaldehyde; Benzoyl-CoA; Benzyl alcohol; 3-Hydroxybenzoate; 4-Hydroxybenzaldehyde; Toluene; 3-Cresol; 4-Cresol; o-Cresol; 4-Sulfobenzoate; 2,3-Dihydroxytoluene; 3-Hydroxybenzaldehyde; 3-Hydroxybenzyl alcohol; 3-Methyl-cis,cis-hexadienedioate; 3-Methylmuconolactone; 4-Methylmuconolactone; Toluene-cis-dihydrodiol; Toluene-4-sulfonate; 4-Sulfobenzyl alcohol; 4-Sulfobenzaldehyde; 4-Methylcatechol; Benzylsuccinate; Benzylsuccinyl-CoA; E-Phenylitaconyl-CoA; (2S)-[(R)-Hydroxy(phenyl)methyl]succinyl-CoA; (S)-2-Benzoylsuccinyl-CoA; 2,4-Dimethylphenol; 2,4-Dichlorotoluene; 4,6-Dichloro-3-methyl-cis-1,2-dihydroxycyclohexa-3,5-diene; 4,6-Dichloro-3-methylcatechol; 3,5-Dichloro-2-methylmuconate; 2-Chloro-5-methyl-cis-dienelactone; 2-Chloro-5-methylmaleylacetate; 5-Methylmaleylacetate; 2-Methyl-3-oxoadipate; 3,5-Dichloro-2-methylmuconolactone; 3-Chloro-2-methyldienelactone; 3-Chloro-2-methylmaleylacetate; 4-Methyl-3-oxoadipate-enol-lactone; 4-Methyl-3-oxoadipate; 4-Hydroxy-3-methylbenzaldehyde; 4-Hydroxy-3-methylbenzoate; 4-Hydroxyisophthalate

## Related pathways
  Benzoate degradation; Xylene degradation
